AGORA2 Bacillus cereus F, a genome-scale metabolic model of Bacillus cereus F: subsystems with one or two reactions

1. Salicylate hydroxylase (EC 1.14.13.1)
   1-Hydroxy-2-naphthoate + 2 H+ + NADH + O2 => 1,2-Naphthalenediol + CO2 + H2O + NAD+  (cytosol)
   Genes: MW1_RS10840
2. salicylate,NADH:oxygen oxidoreductase (1-hydroxylating, decarboxylating), EC 1.14.13.1
   H+ + NADH + O2 + Salicylic acid, o-Hydroxybenzoic acid => Catechol + CO2 + H2O + NAD+  (cytosol)
   Genes: MW1_RS10840
Subsystem: Polycyclic aromatic hydrocarbon degradation

1. 2-Isopentenyl-diphosphate:ATP delta2-isopentenyltransferase
   ATP + Dimethylallyl diphosphate + H+ <=> Isopentenyladenosine-5-triphosphate + Diphosphate  (cytosol)
   Genes: WP_016716243.1 or MW1_RS00340
2. 2-Isopentenyl-diphosphate:ADP delta2-isopentenyltransferase
   ADP + Dimethylallyl diphosphate + H+ <=> Isopnetenyladenosine-5-diphosphate + Diphosphate  (cytosol)
   Genes: MW1_RS00340 or WP_016716243.1
Subsystem: Zeatin biosynthesis

1. D-Arginine:2-oxoglutarate aminotransferase
   2-Oxocarboxylate + D-arginine <=> 5-Guanidino-2-oxopentanoate + D-Amino acid + H+  (cytosol)
   Genes: WP_000648394.1 or WP_049112924.1
2. D-Ornithine:2-oxoglutarate aminotransferase
   2-Oxocarboxylate + D-ornithinium(1+) <=> 5-amino-2-oxopentanoic acid + D-Amino acid + H+  (cytosol)
   Genes: WP_049112924.1 or WP_000648394.1
Subsystem: D-Arginine and D-ornithine metabolism

1. (3S)-3-Hydroxyacyl-CoA:NAD+ oxidoreductase
   (Hydroxymethylphenyl)succinyl-CoA + NAD+ <=> Benzoylsuccinyl-CoA + H+ + NADH  (cytosol)
   Genes: WP_016718844.1 or MW1_RS25130
2. 4-Carboxymethyl-4-methylbut-2-en-1,4-olide methylmutase
   4-Methylmuconolactone <=> 3-Methylmuconolactone  (cytosol)
   Genes: WP_000839371.1
Subsystem: Toluene degradation

1. 3-Hydroxypropionyl-CoA hydro-lyase
   3-hydroxypropanoyl-CoA(4-) <=> H2O + acryloyl-CoA(4-)  (cytosol)
   Genes: WP_000025009.1 or WP_000911295.1 or WP_000914180.1 or WP_016717796.1 or WP_029141103.1 or MW1_RS22655 or WP_016716599.1
2. 3-Hydroxypropionyl-CoA Synthatase
   3-hydroxypropanoyl-CoA(4-) + ADP + phosphate <=> 3-hydroxypropionate + ATP + CoA  (cytosol)
   Genes: MW1_RS11610 or WP_016717429.1
Subsystem: Carbon fixation pathways in prokaryotes

1. 2-Aminobut-2-enoate aminohydrolase (spontaneous)
   2-Aminobut-2-enoate + H2O <=> 2-Oxobutanoate + Ammonium  (cytosol)
   Genes: WP_001046592.1
Subsystem: Glycine, serine and threonine metabolism

1. acetyl-CoA:pseudotropine O-acetyltransferase
   Acetyl-CoA + Pseudotropine <=> Acetylpseudotropine + CoA  (cytosol)
   Genes: MW1_RS20635 or WP_000763072.1
2. acyl-CoA:pseudotropine O-acyltransferase
   Acyl coenzyme A + Pseudotropine <=> CoA + H+ + O-Acylpseudotropine  (cytosol)
   Genes: MW1_RS20635 or WP_000763072.1
Subsystem: Tropane, piperidine and pyridine alkaloid biosynthesis

1. 2 aminoethylphosphonate pyruvate transaminase, EC 2.6.1.37
   (2-Aminoethyl)phosphonate + Pyruvate => L-alanine + Phosphonoacetaldehyde  (cytosol)
   Genes: MW1_RS06955
Subsystem: Phosphonate and phosphinate metabolism

1. 17-O-acetylnorajmaline:NADP+ oxidoreductase
   17-O-Acetylnorajmaline + NADP+ <=> 1,2-Dihydrovomilenine + 2 H+ + NADPH  (cytosol)
   Genes: WP_000283349.1
Subsystem: Indole alkaloid biosynthesis

1. biuret amidohydrolase
   Biuret + H2O <=> Allophanate + Ammonium  (cytosol)
   Genes: WP_000957059.1 or WP_000279468.1 or MW1_RS18710 or MW1_RS19640
2. Biuret amidohydrolase
   Biuret + H2O + H+ <=> CO2 + Ammonium + Urea  (cytosol)
   Genes: WP_000957059.1 or WP_000279468.1 or MW1_RS18710 or MW1_RS19640
Subsystem: Atrazine degradation

1. (3S)-citryl-CoA oxaloacetate-lyase (acetyl-CoA-forming)
   (3S)-Citryl-CoA <=> Acetyl-CoA + H+ + Oxaloacetate  (cytosol)
   Genes: MW1_RS00335
Subsystem: C5-branched dibasic acid metabolism

1. 2,3-Dimethylmalate pyruvate-lyase
   2,3-Dimethylmalate <=> Propionate + Pyruvate  (cytosol)
   Genes: WP_000963874.1
Subsystem: Nicotine degradation

1. glutamyl-tRNA reductase, EC 1.2.1.70
   L-Glutamyl-tRNA(Glu) + H+ + NADPH => L-Glutamate 1-semialdehyde + NADP+ + tRNA (Glu)  (cytosol)
   Genes: MW1_RS22395 or WP_016718606.1
2. Glutamyl-tRNA synthetase, EC 6.1.1.17
   ATP + L-glutamate + tRNA (Glu) => AMP + L-Glutamyl-tRNA(Glu) + Diphosphate  (cytosol)
   Genes: MW1_RS00415
Subsystem: tRNA Charging

1. Beta-Galactosidase, EC 3.2.1.23
   gibberellin A1(1-) + H2O => GA2 + D-Galactose  (cytosol)
   Genes: MW1_RS01455 or MW1_RS01425
Subsystem: Glycosphingolipid metabolism

1. Glutathione Peroxidase, EC 1.11.1.9
   5(S)-HPETE(1-) + 2 Reduced glutathione => 5(S)-HETE + Oxidized glutathione + H2O  (cytosol)
   Genes: WP_000219435.1
Subsystem: Arachidonic acid metabolism

1. isochorismatase, EC 3.3.2.1
   H2O + Isochorismate => 2,3-Dihydro-2,3-dihydroxybenzoate + Pyruvate  (cytosol)
   Genes: MW1_RS14310 or WP_016717042.1 or WP_016717789.1 or MW1_RS14315 or MW1_RS21080 or WP_016716235.1 or MW1_RS08275 or WP_016717385.1 or MW1_RS01570 or WP_000844890.1 or WP_016717435.1
2. Isochorismate pyruvate-lyase (salicylate-forming), EC 4.1.99.-
   Isochorismate => Pyruvate + Salicylic acid, o-Hydroxybenzoic acid  (cytosol)
   Genes: WP_000802119.1 or MW1_RS20825
Subsystem: Biosynthesis of siderophore group nonribosomal peptides

1. 3-Sulfoalanine Carboxy-Lyase, EC 4.1.1.15, 4.1.1.29
   L-cysteate(1-) + H+ => CO2 + Taurine  (cytosol)
   Genes: WP_016716238.1 or MW1_RS19575 or WP_016718390.1
2. L-arginine:taurine amidinotransferase
   L-arginine + Taurine <=> Ornithine + Taurocyamine  (cytosol)
   Genes: MW1_RS03285 or MW1_RS16415 or WP_000667661.1
Subsystem: Taurine and hypotaurine metabolism

1. [Protein]-L-serine epimerase
   Protein serine <=> [Protein]-D-serine  (cytosol)
   Genes: MW1_RS22510 or WP_016716571.1 or WP_000773996.1 or MW1_RS04230
2. ATP:protein-L-histidine N(pi)-phosphotransferase
   ATP + Protein histidine => ADP + H+ + Protein N-pros-phosphohistidine  (cytosol)
   Genes: WP_000034576.1 or MW1_RS23240
Subsystem: Histone phosphorylation

1. cis-2-Methyl-5-isopropylhexa-2,5-dienal dehydrogenase
   cis-2-Methyl-5-isopropylhexa-2,5-dienal + H2O + NAD+ <=> cis-2-Methyl-5-isopropylhexa-2,5-dienoic acid + 2 H+ + NADH  (cytosol)
   Genes: MW1_RS12050 or WP_000414848.1 or MW1_RS18370 or WP_016717484.1
2. trans-2-Methyl-5-isopropylhexa-2,5-dienal dehydrogenase
   H2O + NAD+ + trans-2-Methyl-5-isopropylhexa-2,5-dienal <=> 2 H+ + NADH + trans-2-Methyl-5-isopropylhexa-2,5-dienoic acid  (cytosol)
   Genes: WP_016717484.1 or MW1_RS18370 or WP_000414848.1 or MW1_RS12050
Subsystem: Limonene and pinene degradation

1. N-Methyl-2-oxoglutaramate methylamidohydrolase
   H2O + N-Methyl-2-oxoglutaramate <=> 2-Oxoglutarate + methylammonium  (cytosol)
   Genes: WP_016717206.1 or WP_016717290.1 or WP_016716602.1 or WP_016718484.1
Subsystem: Primary amine metabolism

1. (Z)-phenylacetaldehyde-oxime hydro-lyase
   (Z)-Phenylacetaldehyde oxime <=> Benzyl cyanide + H2O  (cytosol)
   Genes: MW1_RS10425 or MW1_RS01230 or WP_011040256.1 or WP_016716300.1
Subsystem: Cyanoamino acid metabolism

1. phosphonoacetaldehyde hydrolase, EC 3.11.1.1
   H2O + Phosphonoacetaldehyde => Acetaldehyde + phosphate  (cytosol)
   Genes: MW1_RS06950 or WP_000687378.1
Subsystem: Aminophosphonate metabolism

1. Inorganic Diphosphatase, EC 3.6.1.1
   H2O + Diphosphate => H+ + 2 phosphate  (cytosol)
   Genes: (WP_016717706.1 or MW1_RS13635) or WP_000067038.1
Subsystem: Oxidative phosphorylation

1. RE1944, EC 2.3.1.65
   ATP + Lipoate <=> lipoyl-AMP(1-) + Diphosphate  (cytosol)
   Genes: MW1_RS05410
Subsystem: Lipoate metabolism

1. Sedoheptulose 1,7-bisphosphate 1-phosphohydrolase
   H2O + Sedoheptulose 1,7-bisphosphate => phosphate + Sedoheptulose 7-phosphate  (cytosol)
   Genes: WP_016716984.1
Subsystem: Carbon fixation in photosynthetic organisms

1. triphosphoribosyl-dephospho-CoA synthase
   ATP + Dephospho-CoA + H+ <=> Adenine + 2-(5-triphosphoribosyl)-3-dephospho-CoA  (cytosol)
   Genes: MW1_RS18830 or WP_000517539.1 or MW1_RS26690
2. Peptide-methionine thioredoxin-disulfide S-oxidoreductase
   H2O + Peptide-L-methionine + Oxidized thioredoxin <=> Peptide-L-methionine (R)-S-oxide + Reduced thioredoxin  (cytosol)
   Genes: MW1_RS27310
Subsystem: Others